L_acidophilus_NCFM (cumbof/muODE): folate polyglutamylation
Organism: an organism or community that the file does not name
7 reactions and 4 genes.

1. 7,8-dihydropteroate:L-glutamate ligase (ADP-forming), EC 6.3.2.12
   ATP + L-Glutamate + Dihydropteroate -> Phosphate + H+ + ADP + Dihydrofolate  (cytosol)
   Genes: NC_006814_3_757

2. Tetrahydrofolate:L-glutamate gamma-ligase (ADP-forming), EC 6.3.2.17
   ATP + L-Glutamate + Tetrahydrofolate -> Phosphate + H+ + ADP + THF-L-glutamate  (cytosol)
   Genes: NC_006814_3_757

3. Formate:tetrahydrofolate ligase (ADP-forming), EC 6.3.4.3
   ATP + Tetrahydrofolate + Formate -> Phosphate + ADP + 10-Formyltetrahydrofolate  (cytosol)
   Genes: NC_006814_3_1092 or NC_006814_3_1480

4. 10-Formyltetrahydrofolate:L-glutamate ligase (ADP-forming), EC 6.3.2.12
   ATP + L-Glutamate + 10-Formyltetrahydrofolate -> Phosphate + H+ + ADP + 10-Formyl-THF-L-glutamate  (cytosol)
   Genes: NC_006814_3_757

5. 10-Formyltetrahydrofolyl L-glutamate:L-glutamate gamma-ligase (ADP-forming), EC 6.3.2.17
   ATP + L-Glutamate + 10-Formyl-THF-L-glutamate -> Phosphate + H+ + ADP + 10-Formyl-THF-polyglutamate  (cytosol)
   Genes: NC_006814_3_757

6. 5,10-Methylenetetrahydrofolate:glycine hydroxymethyltransferase, EC 2.1.2.1
   H2O + Glycine + 5-10-Methylenetetrahydrofolate <-> L-Serine + Tetrahydrofolate  (cytosol)
   Genes: NC_006814_3_246

7. 5,10-methylenetetrahydromethanopterin:glycine hydroxymethyltransferase, EC 2.1.2.1
   L-Serine + H4MPT -> H2O + Glycine + 5,10-Methylenetetrahydromethanopterin  (cytosol)
   Genes: NC_006814_3_246 Closed in the default model.

Genes: NC_006814_3_757, NC_006814_3_1092, NC_006814_3_1480, NC_006814_3_246